One subsystem of AGORA2 Escherichia coli Nissle 1917, a genome-scale metabolic model of Escherichia coli Nissle 1917, version 2.01: 4 reactions and 10 genes.

1. geranyl-diphosphate diphosphate-lyase [(3R)-linalool-forming]
   Geranyl diphosphate + H2O <-> (3R)-Linalool + Diphosphate  (cytosol)
   Genes: WP_001295939.1 or ECOLIN_RS05060

2. geranial:NAD+ oxidoreductase
   H2O + NAD+ + trans-Citral <-> Geranic acid + 2 H+ + NADH  (cytosol)
   Genes: WP_000799949.1 or WP_001289179.1 or ECOLIN_RS19645

3. 3-hydroxy-5-methylhex-4-enoyl-CoA:NAD+ oxidoreductase
   3-Hydroxy-5-methylhex-4-enoyl-CoA + NAD+ <-> 5-Methyl-3-oxo-4-hexenoyl-CoA + H+ + NADH  (cytosol)
   Genes: ECOLIN_RS13550

4. 3-hydroxy-3-(4-methylpent-3-en-1-yl)glutaryl-CoA acetate-lyase
   3-Hydroxy-3-(4-methylpent-3-en-1-yl)glutaryl-CoA <-> 7-Methyl-3-oxo-6-octenoyl-CoA + Acetate  (cytosol)
   Genes: WP_001149834.1 or ECOLIN_RS16755 or WP_000224714.1 or ECOLIN_RS18505

Subsystem: Geraniol degradation